One subsystem of SRR9274610.asm1 (Gibbons-Lab/2021_microbiome_course_data), a genome-scale metabolic model of an organism or community that the file does not name: 7 reactions and 6 genes.
The model file names no subsystems; reactions are grouped by the subsystem or pathway that their identifiers have in BiGG, VMH, KEGG or MetaCyc, so a group may be only a fragment of its pathway.

1. GABA transport via ABC system  periplasm
   4-Aminobutanoate [periplasm] + ATP [cytosol] + H2O [cytosol] -> 4-Aminobutanoate [cytosol] + ADP [cytosol] + H+ [cytosol] + Phosphate [cytosol]
   Genes: k141_106_165

2. L Alaninylglutamate  LalaLglu  transport via ABC system  periplasm
   L-alanine-L-glutamate [periplasm] + ATP [cytosol] + H2O [cytosol] -> L-alanine-L-glutamate [cytosol] + ADP [cytosol] + H+ [cytosol] + Phosphate [cytosol]
   Genes: k141_97_38

3. Carnosine transport via ABC system  periplasm
   ATP [cytosol] + L-Carnosine [periplasm] + H2O [cytosol] -> ADP [cytosol] + L-Carnosine [cytosol] + H+ [cytosol] + Phosphate [cytosol]
   Genes: k141_97_38

4. Phenylacetaldehyde transport via ABC system  periplasm
   ATP [cytosol] + H2O [cytosol] + Phenylacetaldehyde [periplasm] -> ADP [cytosol] + H+ [cytosol] + Phenylacetaldehyde [cytosol] + Phosphate [cytosol]
   Genes: k141_104_185

5. Phenyl ethylamine transport via ABC system  periplasm
   ATP [cytosol] + H2O [cytosol] + Phenethylamine [periplasm] -> ADP [cytosol] + H+ [cytosol] + Phenethylamine [cytosol] + Phosphate [cytosol]
   Genes: k141_104_185

6. Siroheme transport via ABC system  periplasm to cytosol
   ATP [cytosol] + H2O [cytosol] + Siroheme [periplasm] -> ADP [cytosol] + H+ [cytosol] + Phosphate [cytosol] + Siroheme [cytosol]
   Genes: k141_71_201 and k141_88_40

7. Urea transport via ABC system (periplasm)
   ATP [cytosol] + H2O [cytosol] + Urea [periplasm] -> ADP [cytosol] + H+ [cytosol] + Phosphate [cytosol] + Urea [cytosol]
   Genes: k141_140_55

Subsystem: Transport, ABC system